. (ModelSEED/MicrobiomeNotebooks): Pentose and glucuronate interconversions
Organism: Intestinibacter bartlettii DSM 16795
8 reactions and 5 genes.
The model file names no subsystems; reactions are grouped by the subsystem or pathway that their identifiers have in BiGG, VMH, KEGG or MetaCyc, so a group may be only a fragment of its pathway.

1. ATP:D-xylulose 5-phosphotransferase (rxn01199_c0), EC 2.7.1.17
   ATP + D-Lyxulose -> ADP + H+ + D-Xylulose5-phosphate  (cytosol)
   Genes: ABMLLK_12530

2. UTP:alpha-D-glucose-1-phosphate uridylyltransferase (rxn00213_c0), EC 2.7.7.9
   UTP + Glucose-1-phosphate -> PPi + UDP-glucose  (cytosol)
   Genes: ABMLLK_01060

3. UDP-glucose:NAD+ 6-oxidoreductase (rxn00211_c0), EC 1.1.1.22
   H2O + 2 NAD + UDP-glucose -> 2 NADH + 3 H+ + UDPglucuronate  (cytosol)

4. D-Galacturonate aldose-ketose-isomerase (rxn01457_c0), EC 5.3.1.12
   D-Galacturonate <-> D-Tagaturonate  (cytosol)
   Genes: ABMLLK_11630

5. D-Galacturonate aldose-ketose-isomerase (rxn15293_c0), EC 5.3.1.12
   galacturonate <-> D-Tagaturonate  (cytosol)
   Genes: ABMLLK_11630

6. D-Mannonate:NAD+ 5-oxidoreductase (rxn01775_c0), EC 1.1.1.57
   NAD + D-Mannonate <-> NADH + H+ + D-Fructuronate  (cytosol)
   Genes: ABMLLK_11645

7. D-glucuronate aldose-ketose-isomerase (rxn01080_c0), EC 5.3.1.12
   Glucuronate <-> D-Fructuronate  (cytosol)
   Genes: ABMLLK_11630

8. D-mannonate hydro-lyase (rxn03885_c0), EC 4.2.1.8
   D-Mannonate -> H2O + 2-keto-3-deoxygluconate  (cytosol)
   Genes: ABMLLK_11650